One subsystem of Mergem of  translated to metanetx (mergem v1.1.0) (natJimenez/eukaryo_methods), a genome-scale metabolic model of an organism or community that the file does not name: 8 reactions and 19 genes.

1. D-glucosyl-N-acylsphinganine 4-desaturase
   a β-D-glucosyl-N-acylsphinganine + oxygen + 2 a ferrocytochrome b5 + 2 H+ -> a β-D-glucosyl-N-acylsphingosine + 2 a ferricytochrome b5 + 2 H2O  (cytosol)
   Genes: gp_EGW__ONE____ZERO____SEVEN____EIGHT____THREE______FOUR____SIX______ONE__ or gp_EGW__ZERO____SEVEN____SIX____ZERO____SIX______FOUR____SIX______ONE__ or gp_EGW__ZERO____SEVEN____SIX____ZERO____FIVE______FOUR____SIX______ONE__

2. serine palmitoyltransferase
   palmitoyl-CoA + L-serine + H+ -> 3-dehydrosphinganine (C18) + CO2 + coenzyme A  (cytosol)
   Genes: gp_EGW__ZERO____FIVE____NINE____TWO____ONE______FOUR____SIX______ONE__ or gp_EGW__ONE____ONE____FOUR____FIVE____SEVEN______FOUR____SIX______ONE__ or gp_EGV__NINE____NINE____NINE____NINE____FOUR______FOUR____SIX______ONE__ or gp_EGW__ZERO____FIVE____NINE____TWO____ZERO______FOUR____SIX______ONE__

3. 3-ketodihydrosphingosine reductase
   3-dehydrosphinganine (C18) + NADPH + H+ -> sphinganine (C18) + NADP+  (cytosol)
   Genes: gp_EGV__NINE____EIGHT____SIX____SIX____TWO______FOUR____SIX______ONE__

4. sphinganine N-acyltransferase
   an acyl-CoA + sphinganine (C18) -> a dihydroceramide (C18) + coenzyme A + H+  (cytosol)
   Genes: gp_EGV__NINE____FOUR____EIGHT____ONE____FIVE______FOUR____SIX______ONE__ or gp_EGV__NINE____THREE____SIX____ZERO____SIX______FOUR____SIX______ONE__ or gp_EGV__NINE____SEVEN____FOUR____TWO____EIGHT______FOUR____SIX______ONE__ or gp_EGW__ZERO____NINE____EIGHT____SIX____NINE______FOUR____SIX______ONE__ or gp_EGV__NINE____FIVE____SIX____THREE____SEVEN______FOUR____SIX______ONE__ or gp_EGW__ZERO____THREE____THREE____NINE____FOUR______FOUR____SIX______ONE__ or gp_EGW__ZERO____SIX____FIVE____FIVE____THREE______FOUR____SIX______ONE__ or gp_EGW__ZERO____SIX____FIVE____FIVE____TWO______FOUR____SIX______ONE__

5. sphingolipid 4-monooxygenase
   a dihydroceramide (C18) + oxygen + 2 a ferrocytochrome b5 + 2 H+ -> a (C18)-phytoceramide + H2O + 2 a ferricytochrome b5  (cytosol)
   Genes: gp_EGW__ONE____ZERO____SEVEN____EIGHT____THREE______FOUR____SIX______ONE__ or gp_EGW__ZERO____SEVEN____SIX____ZERO____SIX______FOUR____SIX______ONE__ or gp_EGW__ZERO____SEVEN____SIX____ZERO____FIVE______FOUR____SIX______ONE__

6. ceramide kinase
   a dihydroceramide (C18) + ATP -> a dihydroceramide 1-phosphate + ADP + H+  (cytosol)
   Genes: gp_EGV__NINE____FOUR____TWO____FOUR____THREE______FOUR____SIX______ONE__ or gp_EGV__NINE____NINE____THREE____SEVEN____SEVEN______FOUR____SIX______ONE__

7. dihydrospingosine C-4 hydroxylase
   sphinganine (C18) + oxygen + 2 a ferrocytochrome b5 + 2 H+ -> phytosphingosine (C18) + H2O + 2 a ferricytochrome b5  (cytosol)
   Genes: gp_EGW__ONE____ZERO____SEVEN____EIGHT____THREE______FOUR____SIX______ONE__ or gp_EGW__ZERO____SEVEN____SIX____ZERO____SIX______FOUR____SIX______ONE__ or gp_EGW__ZERO____SEVEN____SIX____ZERO____FIVE______FOUR____SIX______ONE__

8. sphinganine kinase
   sphinganine (C18) + ATP -> H+ + sphinganine 1-phosphate + ADP  (cytosol)
   Genes: gp_EGW__ZERO____FOUR____SIX____NINE____ONE______FOUR____SIX______ONE__

Genes: gp_EGV__NINE____EIGHT____SIX____SIX____TWO______FOUR____SIX______ONE__, gp_EGW__ONE____ZERO____SEVEN____EIGHT____THREE______FOUR____SIX______ONE__, gp_EGW__ZERO____SEVEN____SIX____ZERO____SIX______FOUR____SIX______ONE__, gp_EGW__ZERO____SEVEN____SIX____ZERO____FIVE______FOUR____SIX______ONE__, gp_EGV__NINE____FOUR____EIGHT____ONE____FIVE______FOUR____SIX______ONE__, gp_EGV__NINE____THREE____SIX____ZERO____SIX______FOUR____SIX______ONE__, gp_EGV__NINE____SEVEN____FOUR____TWO____EIGHT______FOUR____SIX______ONE__, gp_EGW__ZERO____NINE____EIGHT____SIX____NINE______FOUR____SIX______ONE__, gp_EGV__NINE____FIVE____SIX____THREE____SEVEN______FOUR____SIX______ONE__, gp_EGW__ZERO____THREE____THREE____NINE____FOUR______FOUR____SIX______ONE__, gp_EGW__ZERO____SIX____FIVE____FIVE____THREE______FOUR____SIX______ONE__, gp_EGW__ZERO____SIX____FIVE____FIVE____TWO______FOUR____SIX______ONE__, gp_EGV__NINE____FOUR____TWO____FOUR____THREE______FOUR____SIX______ONE__, gp_EGV__NINE____NINE____THREE____SEVEN____SEVEN______FOUR____SIX______ONE__, gp_EGW__ZERO____FIVE____NINE____TWO____ONE______FOUR____SIX______ONE__, gp_EGW__ONE____ONE____FOUR____FIVE____SEVEN______FOUR____SIX______ONE__, gp_EGV__NINE____NINE____NINE____NINE____FOUR______FOUR____SIX______ONE__, gp_EGW__ZERO____FIVE____NINE____TWO____ZERO______FOUR____SIX______ONE__, gp_EGW__ZERO____FOUR____SIX____NINE____ONE______FOUR____SIX______ONE__

Subsystem: sphingolipid biosynthesis (plants)